Biosynthesis of secondary metabolites - Synechococcus sp. LTW-R
KEGG pathway sylt01110
Organism: Synechococcus sp. LTW-R (Prokaryotes > Bacteria > Cyanobacteriota > Synechococcus)
Projected from a reference pathway through KEGG orthologs, so not all of it need apply to this organism.
Only part of this genome's gene assignments is listed here.
Class: Pathway map

Reactions
  L-Glutamate <=> L-Glutamyl-tRNA(Glu). tRNA(Glu) + L-Glutamate + ATP <=> L-Glutamyl-tRNA(Glu) + Diphosphate + AMP (R05578, EC 6.1.1.17). Catalysed by glutamyl-tRNA synthetase: H0O22_00090, gluQRS (H0O22_12375).
  5-Aminolevulinate <=> Porphobilinogen. 2 5-Aminolevulinate <=> Porphobilinogen + 2 H2O (R00036, EC 4.2.1.24). Catalysed by porphobilinogen synthase: hemB (H0O22_12390).
  Glycine <=> Ammonia. Glycine + Tetrahydrofolate + NAD+ <=> 5,10-Methylenetetrahydrofolate + Ammonia + CO2 + NADH + H+ (R01221, EC 1.4.1.27). Catalysed by dihydrolipoyl dehydrogenase: lpdA (H0O22_06735); glycine cleavage system T protein (aminomethyltransferase): gcvT (H0O22_11060).
  GTP <=> 2,5-Diamino-6-(5-phospho-D-ribosylamino)pyrimidin-4(3H)-one. GTP + 4 H2O <=> Formate + 2,5-Diamino-6-(5-phospho-D-ribosylamino)pyrimidin-4(3H)-one + 2 Orthophosphate (R00425, EC 3.5.4.25). Catalysed by 3,4-dihydroxy 2-butanone 4-phosphate synthase / GTP cyclohydrolase II: ribA (H0O22_03680).
  D-Ribulose 5-phosphate <=> L-3,4-Dihydroxybutan-2-one 4-phosphate. D-Ribulose 5-phosphate <=> L-3,4-Dihydroxybutan-2-one 4-phosphate + Formate (R07281, EC 4.1.99.12). Catalysed by 3,4-dihydroxy 2-butanone 4-phosphate synthase / GTP cyclohydrolase II: ribA.
  Anthraniloyl-CoA <=> 2-Methylquinolin-4-ol. Anthraniloyl-CoA + 2 Malonyl-CoA <=> 2-Methylquinolin-4-ol + 3 CO2 + 3 CoA (R12049, EC 2.3.1.-). Catalysed by acyl carrier protein: acpP (H0O22_10265).
  Ammonia <=> L-Glutamine. ATP + L-Glutamate + Ammonia <=> ADP + Orthophosphate + L-Glutamine (R00253, EC 6.3.1.2). Catalysed by glutamine synthetase: glnA (H0O22_03115).
  Acetyl-CoA <=> Malonyl-CoA. ATP + Acetyl-CoA + HCO3- <=> ADP + Orthophosphate + Malonyl-CoA (R00742, EC 6.4.1.2). Catalysed by acetyl-CoA carboxylase, biotin carboxylase subunit: accC (H0O22_07315).
  Acetate <=> Acetyl-CoA. ATP + Acetate + CoA <=> AMP + Diphosphate + Acetyl-CoA (R00235, EC 6.2.1.1). Catalysed by acetyl-CoA synthetase: acs (H0O22_02860).
  Malonyl-CoA <=> Dodecanoyl-[acyl-carrier protein]. Malonyl-CoA + Acetyl-CoA <=> Dodecanoyl-[acyl-carrier protein] (R11671). Catalysed by enoyl-[acyl-carrier protein] reductase I: fabI (H0O22_09285).
  Pyruvate <=> Phosphoenolpyruvate. ATP + Pyruvate <=> ADP + Phosphoenolpyruvate (R00200, EC 2.7.1.40). Catalysed by pyruvate kinase: pyk (H0O22_04100).
  Pyruvate <=> Acetyl-CoA. Pyruvate + CoA + NAD+ <=> Acetyl-CoA + CO2 + NADH + H+ (R00209, EC 1.2.1.104). Catalysed by dihydrolipoyl dehydrogenase: lpdA.
  Geranylgeranyl diphosphate <=> Phytyl diphosphate. Geranylgeranyl diphosphate + 3 H+ + 3 NADPH <=> Phytyl diphosphate + 3 NADP+ (R02063, EC 1.3.1.83). Catalysed by geranylgeranyl diphosphate/geranylgeranyl-bacteriochlorophyllide a reductase: chlP (H0O22_03245).
  2-Oxoglutarate <=> Succinyl-CoA. 2-Oxoglutarate + CoA + NAD+ <=> Succinyl-CoA + CO2 + NADH + H+ (R08549, EC 1.2.1.105). Catalysed by dihydrolipoyl dehydrogenase: lpdA.
  L-Serine <=> Pyruvate. L-Serine <=> Pyruvate + Ammonia (R00220, EC 4.3.1.19). Catalysed by threonine dehydratase: ilvA (H0O22_04075).
  ADP <=> ATP. ATP + NDP <=> ADP + Nucleoside triphosphate (R00331, EC 2.7.4.6). Catalysed by nucleoside-diphosphate kinase: ndk (H0O22_11295).
  2-Oxoadipate <=> Glutaryl-CoA. 2-Oxoadipate + CoA + NAD+ <=> Glutaryl-CoA + CO2 + NADH + H+ (R01933, EC 1.2.1.-). Catalysed by dihydrolipoyl dehydrogenase: lpdA.
  (S)-Malate <=> Fumarate. (S)-Malate <=> Fumarate + H2O (R01082, EC 4.2.1.2). Catalysed by fumarate hydratase, class II: fumC (H0O22_04430).
  6-Phospho-D-gluconate <=> D-Ribulose 5-phosphate. 6-Phospho-D-gluconate + NADP+ <=> D-Ribulose 5-phosphate + CO2 + NADPH + H+ (R01528, EC 1.1.1.44). Catalysed by 6-phosphogluconate dehydrogenase: gndA (H0O22_03310).
  6-Phospho-D-gluconate <=> D-Ribulose 5-phosphate. 6-Phospho-D-gluconate + NAD+ <=> D-Ribulose 5-phosphate + CO2 + NADH + H+ (R10221, EC 1.1.1.343). Catalysed by 6-phosphogluconate dehydrogenase: gndA.
  Starch <=> D-Glucose 1-phosphate. Starch + Orthophosphate <=> Amylose + D-Glucose 1-phosphate (R02111, EC 2.4.1.1). Catalysed by 4-alpha-glucanotransferase: malQ (H0O22_05835).
  L-Threonine <=> 2-Oxobutanoate. L-Threonine <=> 2-Oxobutanoate + Ammonia (R00996, EC 4.3.1.19). Catalysed by threonine dehydratase: ilvA.
  5'-Phosphoribosyl-N-formylglycinamide <=> 2-(Formamido)-N1-(5'-phosphoribosyl)acetamidine. ATP + 5'-Phosphoribosyl-N-formylglycinamide + L-Glutamine + H2O <=> ADP + Orthophosphate + 2-(Formamido)-N1-(5'-phosphoribosyl)acetamidine + L-Glutamate (R04463, EC 6.3.5.3). Catalysed by phosphoribosylformylglycinamidine synthase subunit PurL: purL (H0O22_09900).
  Bacteriochlorophyll a <=> Geranylgeranyl bacteriochlorophyllide a. Bacteriochlorophyll a + 3 NADP+ <=> Geranylgeranyl bacteriochlorophyllide a + 3 NADPH + 3 H+ (R11226, EC 1.3.1.111). Catalysed by geranylgeranyl diphosphate/geranylgeranyl-bacteriochlorophyllide a reductase: chlP.
  Enzyme N6-(dihydrolipoyl)lysine + NAD+ <=> Enzyme N6-(lipoyl)lysine + NADH + H+ (R07618, EC 1.8.1.4). Catalysed by dihydrolipoyl dehydrogenase: lpdA.
